A KEGG organism pathway
Organism: Methylobacterium sp. NI91 (Prokaryotes > Bacteria > Alphaproteobacteria > Methylobacterium)
Projected from a reference pathway through KEGG orthologs, so not all of it need apply to this organism.

Reaction sequence 1 (genes listed for only part of it):
1) D-Erythrose 4-phosphate <=> 4-Phospho-D-erythronate. Reaction R01825. No gene is listed for this step.
2) 4-Phospho-D-erythronate <=> 2-Oxo-3-hydroxy-4-phosphobutanoate. Reaction R04210. No gene is listed for this step.
3) 2-Oxo-3-hydroxy-4-phosphobutanoate <=> O-Phospho-4-hydroxy-L-threonine. O-Phospho-4-hydroxy-L-threonine + 2-Oxoglutarate <=> 2-Oxo-3-hydroxy-4-phosphobutanoate + L-Glutamate (R05085, EC 2.6.1.52). Catalysed by phosphoserine aminotransferase: GU700_02830.
4) O-Phospho-4-hydroxy-L-threonine => 2-Amino-3-oxo-4-phosphonooxybutyrate. O-Phospho-4-hydroxy-L-threonine + NAD+ <=> 2-Amino-3-oxo-4-phosphonooxybutyrate + NADH + H+ (R05681, EC 1.1.1.262). Catalysed by 4-hydroxythreonine-4-phosphate dehydrogenase: pdxA (GU700_17460).
5) 2-Amino-3-oxo-4-phosphonooxybutyrate => 3-Amino-2-oxopropyl phosphate. 2-Amino-3-oxo-4-phosphonooxybutyrate <=> 3-Amino-2-oxopropyl phosphate + CO2 (R07406, EC 1.1.1.262). Catalysed by 4-hydroxythreonine-4-phosphate dehydrogenase: pdxA.
6) 3-Amino-2-oxopropyl phosphate => Pyridoxine phosphate. 3-Amino-2-oxopropyl phosphate + 1-Deoxy-D-xylulose 5-phosphate <=> Pyridoxine phosphate + Orthophosphate + 2 H2O (R05838, EC 2.6.99.2). Catalysed by pyridoxine 5-phosphate synthase: GU700_10270.
7) Pyridoxine phosphate => Pyridoxal phosphate. Pyridoxine phosphate + Oxygen <=> Hydrogen peroxide + Pyridoxal phosphate (R00278, EC 1.4.3.5). Catalysed by pyridoxamine 5'-phosphate oxidase: GU700_21050, pdxH (GU700_21245).

Further reactions:
- O-Phospho-4-hydroxy-L-threonine => 4-Hydroxy-L-threonine. O-Phospho-4-hydroxy-L-threonine + H2O <=> 4-Hydroxy-L-threonine + Orthophosphate (R05086, EC 4.2.3.1). Catalysed by threonine synthase: GU700_15025.
- Pyridoxine <=> Pyridoxal. Pyridoxine + NADP+ <=> Pyridoxal + NADPH + H+ (R01708, EC 1.1.1.65). Catalysed by pyridoxine 4-dehydrogenase: GU700_23530.
- Pyridoxal => Pyridoxal phosphate. ATP + Pyridoxal <=> ADP + Pyridoxal phosphate (R00174, EC 2.7.1.35). Catalysed by pyridoxine kinase: pdxY (GU700_12130).
- Pyridoxine <=> Pyridoxal. Pyridoxine + Oxygen <=> Pyridoxal + Hydrogen peroxide (R01711, EC 1.4.3.5). Catalysed by pyridoxamine 5'-phosphate oxidase: GU700_21050, pdxH.
- Pyridoxine => Pyridoxine phosphate. ATP + Pyridoxine <=> ADP + Pyridoxine phosphate (R01909, EC 2.7.1.35). Catalysed by pyridoxine kinase: pdxY.
- Pyridoxamine phosphate => Pyridoxal phosphate. Pyridoxamine phosphate + H2O + Oxygen <=> Pyridoxal phosphate + Ammonia + Hydrogen peroxide (R00277, EC 1.4.3.5). Catalysed by pyridoxamine 5'-phosphate oxidase: GU700_21050, pdxH.
- Pyridoxamine <=> Pyridoxal. Pyridoxamine + H2O + Oxygen <=> Pyridoxal + Ammonia + Hydrogen peroxide (R01710, EC 1.4.3.5). Catalysed by pyridoxamine 5'-phosphate oxidase: GU700_21050, pdxH.
- Pyridoxamine => Pyridoxamine phosphate. ATP + Pyridoxamine <=> ADP + Pyridoxamine phosphate (R02493, EC 2.7.1.35). Catalysed by pyridoxine kinase: pdxY.

This pathway is Vitamin B6 metabolism - Methylobacterium sp. NI91.
KEGG pathway meni00750
Class: Metabolism > Metabolism of cofactors and vitamins
